AGORA2 Staphylococcus aureus subsp aureus MW2: Terpenoid backbone biosynthesis
Organism: Staphylococcus aureus subsp aureus MW2
7 reactions and 5 genes.

1. geranylgeranyltranstransferase (GGTT), EC 2.5.1.81
   2-trans,6-trans,10-trans-geranylgeranyl diphosphate(3-) + Isopentenyl diphosphate -> all-trans-Pentaprenyl diphosphate + Diphosphate  (cytosol)
   Genes: MW_RS07295 or MW_RS07305

2. trans-pentaprenyltranstransferase (PPTT), EC 2.5.1.90
   Isopentenyl diphosphate + all-trans-Pentaprenyl diphosphate -> all-trans-Hexaprenyl diphosphate + Diphosphate  (cytosol)
   Genes: MW_RS07295 or MW_RS07305

3. trans-hexaprenyltranstransferase (HEXTT), EC 2.5.1.30
   all-trans-Hexaprenyl diphosphate + Isopentenyl diphosphate -> all-trans-Heptaprenyl diphosphate + Diphosphate  (cytosol)
   Genes: MW_RS07305 and MW_RS07295

4. all-trans-Heptaprenyltransferase (HETT), EC 2.5.1.90
   all-trans-Heptaprenyl diphosphate + Isopentenyl diphosphate -> all-trans-Octaprenyl diphosphate + Diphosphate  (cytosol)

5. 2-C-methyl-D-erythritol 4-phosphate cytidylyltransferase (MEPCT), EC 2.7.7.60
   2-C-methyl-D-erythritol 4-phosphate + CTP + H+ -> 4-(cytidine 5-diphospho)-2-C-methyl-D-erythritol + Diphosphate  (cytosol)
   Genes: MW_RS01195 or MW_RS01220

6. 4-(cytidine 5-diphospho)-2-C-methyl-D-erythritol kinase (CDPMEK), EC 2.7.1.148
   4-(cytidine 5-diphospho)-2-C-methyl-D-erythritol + ATP -> 2-phospho-4-(cytidine 5-diphospho)-2-C-methyl-D-erythritol + ADP + H+  (cytosol)
   Genes: MW_RS02410

7. prenyl transferase (PREN), EC 2.5.1.30
   Farnesyl diphosphate + 4 Isopentenyl diphosphate -> all-trans-Heptaprenyl diphosphate + 4 Diphosphate  (cytosol)